Drug metabolism - other enzymes in Metamycoplasma hominis ATCC 27545
Subsystem of 1267000.5 (emmamglass/Bacterial_Pathogens_GENRE_Database), a genome-scale metabolic model of Metamycoplasma hominis ATCC 27545. It holds 6 reactions and 4 genes.
The model file names no subsystems; reactions are grouped by the subsystem or pathway that their identifiers have in BiGG, VMH, KEGG or MetaCyc, so a group may be only a fragment of its pathway.
Gene identifiers with a prefix, such as mho:MHO_0550, appear to be sequence matches in KEGG and can belong to other species.

1. ATP:5-fluorodeoxyuridine 5'-phosphotransferase, EC 2.7.1.21
   Floxuridine + ATP ⇌ 5-Fluorodeoxyuridine monophosphate + ADP + H+  (cytosol)
   Genes: mho:MHO_0550

2. 5'-deoxy-5-fluorocytidine aminohydrolase, EC 3.5.4.5
   5'-Deoxy-5-fluorocytidine + H2O + H+ ⇌ Doxifluridine + NH3  (cytosol)
   Genes: mhom:MLBD4_01520

3. 6-Methylthiopurine 5'-Monophosphate Ribonucleotide:Diphosphate Phospho-D-Ribosyltransferase, EC 2.4.2.8
   6-Methylmercaptopurine + PRPP ⇌ 6-Methylthioinosine-5'-monophosphate + PPi + H+  (cytosol)
   Genes: mhom:MLBD4_01100

4. 6-Thioinosine 5'-Monophosphate:Diphosphate Phospho-D-Ribosyltransferase, EC 2.4.2.8
   Mercaptopurine + PRPP ⇌ 6-Thioinosine 5'-monophosphate + PPi + H+  (cytosol)
   Genes: mhom:MLBD4_01100

5. 6-thioinosine 5'-monophosphate:NAD+ oxidoreductase, EC 1.1.1.205
   6-Thioinosine 5'-monophosphate + H2O + NAD ⇌ 6-Thioxanthine 5'-monophosphate + NADH + H+  (cytosol)
   Genes: cbo:CBO3296

6. 6-Thioguanosine Monophosphate:Diphosphate Phospho-D-Ribosyltransferase, EC 2.4.2.8
   Thioguanine + PRPP ⇌ 6-Thioguanosine monophosphate + PPi + H+  (cytosol)
   Genes: mhom:MLBD4_01100